# Metabolic pathways - Pandoraea pnomenusa DSM 16536 (part 2 of 9)
KEGG pathway ppnm01100
Organism: Pandoraea pnomenusa DSM 16536 (Prokaryotes > Bacteria > Betaproteobacteria > Pandoraea)
Derived from the reference map by orthology, which does not show that the pathway is active here.

Histidine biosynthesis, PRPP => histidine (module M00026, complete in this genome):
2. 1-(5-Phospho-D-ribosyl)-ATP <=> Phosphoribosyl-AMP. 1-(5-Phospho-D-ribosyl)-ATP + H2O <=> Phosphoribosyl-AMP + Diphosphate (R04035, EC 3.6.1.31). Catalysed by phosphoribosyl-ATP pyrophosphohydrolase: LV28_12500.
3. Phosphoribosyl-AMP <=> 5-(5-Phospho-D-ribosylaminoformimino)-1-(5-phosphoribosyl)-imidazole-4-carboxamide. Phosphoribosyl-AMP + H2O <=> 5-(5-Phospho-D-ribosylaminoformimino)-1-(5-phosphoribosyl)-imidazole-4-carboxamide (R04037, EC 3.5.4.19). Catalysed by phosphoribosyl-AMP cyclohydrolase: LV28_12505.
4. 5-(5-Phospho-D-ribosylaminoformimino)-1-(5-phosphoribosyl)-imidazole-4-carboxamide <=> N-(5'-Phospho-D-1'-ribulosylformimino)-5-amino-1-(5''-phospho-D-ribosyl)-4-imidazolecarboxamide (R04640, EC 5.3.1.16). Catalysed by phosphoribosylformimino-5-aminoimidazole carboxamide ribotide isomerase: LV28_12515.
5. N-(5'-Phospho-D-1'-ribulosylformimino)-5-amino-1-(5''-phospho-D-ribosyl)-4-imidazolecarboxamide <=> D-erythro-1-(Imidazol-4-yl)glycerol 3-phosphate. N-(5'-Phospho-D-1'-ribulosylformimino)-5-amino-1-(5''-phospho-D-ribosyl)-4-imidazolecarboxamide + L-Glutamine <=> D-erythro-1-(Imidazol-4-yl)glycerol 3-phosphate + 1-(5'-Phosphoribosyl)-5-amino-4-imidazolecarboxamide + L-Glutamate (R04558, EC 4.3.2.10). Catalysed by imidazole glycerol-phosphate synthase subunit HisF: LV28_12510; imidazole glycerol-phosphate synthase subunit HisH: hisH (LV28_12525).
6. D-erythro-1-(Imidazol-4-yl)glycerol 3-phosphate <=> 3-(Imidazol-4-yl)-2-oxopropyl phosphate. D-erythro-1-(Imidazol-4-yl)glycerol 3-phosphate <=> 3-(Imidazol-4-yl)-2-oxopropyl phosphate + H2O (R03457, EC 4.2.1.19). Catalysed by imidazoleglycerol-phosphate dehydratase: LV28_12535.
7. 3-(Imidazol-4-yl)-2-oxopropyl phosphate <=> L-Histidinol phosphate. L-Histidinol phosphate + 2-Oxoglutarate <=> 3-(Imidazol-4-yl)-2-oxopropyl phosphate + L-Glutamate (R03243, EC 2.6.1.9). Catalysed by histidinol-phosphate aminotransferase: LV28_12540, LV28_24005.
8. L-Histidinol phosphate <=> L-Histidinol. L-Histidinol phosphate + H2O <=> L-Histidinol + Orthophosphate (R03013, EC 3.1.3.15). Catalysed by histidinol-phosphatase: LV28_22100; histidinol-phosphatase: LV28_09210.
9. L-Histidinol <=> L-Histidinal. L-Histidinol + NAD+ <=> L-Histidinal + NADH + H+ (R03012, EC 1.1.1.23). Catalysed by histidinol dehydrogenase: LV28_12550.
10. L-Histidinal <=> L-Histidine. L-Histidinal + H2O + NAD+ <=> L-Histidine + NADH + H+ (R01163, EC 1.1.1.23). Catalysed by histidinol dehydrogenase: LV28_12550.

Lysine biosynthesis, succinyl-DAP pathway, aspartate => lysine (module M00016, complete in this genome):
1. L-Aspartate <=> 4-Phospho-L-aspartate. ATP + L-Aspartate <=> ADP + 4-Phospho-L-aspartate (R00480, EC 2.7.2.4). Catalysed by aspartate kinase: LV28_24090.
2. 4-Phospho-L-aspartate <=> L-Aspartate 4-semialdehyde. L-Aspartate 4-semialdehyde + Orthophosphate + NADP+ <=> 4-Phospho-L-aspartate + NADPH + H+ (R02291, EC 1.2.1.11). Catalysed by aspartate-semialdehyde dehydrogenase: LV28_23935.
3. L-Aspartate 4-semialdehyde <=> (2S,4S)-4-Hydroxy-2,3,4,5-tetrahydrodipicolinate. L-Aspartate 4-semialdehyde + Pyruvate <=> (2S,4S)-4-Hydroxy-2,3,4,5-tetrahydrodipicolinate + H2O (R10147, EC 4.3.3.7). Catalysed by 4-hydroxy-tetrahydrodipicolinate synthase: LV28_02950, LV28_20385, LV28_21215, LV28_23585.
4. (2S,4S)-4-Hydroxy-2,3,4,5-tetrahydrodipicolinate <=> 2,3,4,5-Tetrahydrodipicolinate. 2,3,4,5-Tetrahydrodipicolinate + NAD+ + H2O <=> (2S,4S)-4-Hydroxy-2,3,4,5-tetrahydrodipicolinate + NADH + H+ (R04198, EC 1.17.1.8). Catalysed by 4-hydroxy-tetrahydrodipicolinate reductase: LV28_11040. Alternatively: 2,3,4,5-Tetrahydrodipicolinate + NADP+ + H2O <=> (2S,4S)-4-Hydroxy-2,3,4,5-tetrahydrodipicolinate + NADPH + H+ (R04199, EC 1.17.1.8). Catalysed by 4-hydroxy-tetrahydrodipicolinate reductase: LV28_11040.
5. 2,3,4,5-Tetrahydrodipicolinate <=> N-Succinyl-2-L-amino-6-oxoheptanedioate. Succinyl-CoA + 2,3,4,5-Tetrahydrodipicolinate + H2O <=> CoA + N-Succinyl-2-L-amino-6-oxoheptanedioate (R04365, EC 2.3.1.117). Catalysed by 2,3,4,5-tetrahydropyridine-2,6-dicarboxylate N-succinyltransferase: LV28_00915.
6. N-Succinyl-2-L-amino-6-oxoheptanedioate <=> N-Succinyl-LL-2,6-diaminoheptanedioate. N-Succinyl-LL-2,6-diaminoheptanedioate + 2-Oxoglutarate <=> N-Succinyl-2-L-amino-6-oxoheptanedioate + L-Glutamate (R04475, EC 2.6.1.17). Catalysed by acetylornithine/N-succinyldiaminopimelate aminotransferase: argD (LV28_08790); N-succinyldiaminopimelate aminotransferase: LV28_00920.
7. N-Succinyl-LL-2,6-diaminoheptanedioate <=> LL-2,6-Diaminoheptanedioate. N-Succinyl-LL-2,6-diaminoheptanedioate + H2O <=> Succinate + LL-2,6-Diaminoheptanedioate (R02734, EC 3.5.1.18). Catalysed by succinyl-diaminopimelate desuccinylase: LV28_00905.
8. LL-2,6-Diaminoheptanedioate <=> meso-2,6-Diaminoheptanedioate (R02735, EC 5.1.1.7). Catalysed by diaminopimelate epimerase: LV28_15415.
9. meso-2,6-Diaminoheptanedioate <=> L-Lysine. meso-2,6-Diaminoheptanedioate <=> L-Lysine + CO2 (R00451, EC 4.1.1.20). Catalysed by diaminopimelate decarboxylase: LV28_12745.

Cobalamin biosynthesis, cobyrinate a,c-diamide => cobalamin (module M00122, complete in this genome):
1. Cob(II)yrinate a,c diamide <=> Adenosyl cobyrinate a,c diamide. 2 ATP + 2 Cob(II)yrinate a,c diamide + [Reduced NADPH---hemoprotein reductase] <=> 2 Triphosphate + 2 Adenosyl cobyrinate a,c diamide + [Oxidized NADPH---hemoprotein reductase] (R12184, EC 2.5.1.17). Catalysed by cob(I)alamin adenosyltransferase: LV28_09360; cob(I)alamin adenosyltransferase: LV28_21000.
2. Adenosyl cobyrinate a,c diamide <=> Adenosyl cobyrinate hexaamide. Adenosyl cobyrinate a,c diamide + 4 L-Glutamine + 4 ATP + 4 H2O <=> Adenosyl cobyrinate hexaamide + 4 L-Glutamate + 4 Orthophosphate + 4 ADP (R05225, EC 6.3.5.10). Catalysed by adenosylcobyric acid synthase: LV28_21050.
3. Adenosyl cobyrinate hexaamide <=> Adenosyl cobinamide. ATP + Adenosyl cobyrinate hexaamide + (R)-1-Aminopropan-2-ol <=> ADP + Orthophosphate + Adenosyl cobinamide (R07302, EC 6.3.1.10). Catalysed by cobalamin biosynthesis protein CobC: LV28_21035; adenosylcobinamide-phosphate synthase: LV28_21040, LV28_23000.
4. Adenosyl cobinamide <=> Adenosyl cobinamide phosphate. Adenosyl cobinamide + ATP <=> Adenosyl cobinamide phosphate + ADP (R05221, EC 2.7.1.156). Catalysed by adenosylcobinamide kinase / adenosylcobinamide-phosphate guanylyltransferase: LV28_21045. Alternatively: Adenosyl cobinamide + GTP <=> Adenosyl cobinamide phosphate + GDP (R06558, EC 2.7.1.156). Catalysed by adenosylcobinamide kinase / adenosylcobinamide-phosphate guanylyltransferase: LV28_21045.
- Alternative to steps 3-4: Adenosyl cobyrinate hexaamide <=> Adenosyl cobinamide phosphate. Adenosyl cobyrinate hexaamide + D-1-Aminopropan-2-ol O-phosphate + ATP <=> Adenosyl cobinamide phosphate + ADP + Orthophosphate (R06529, EC 6.3.1.10). Catalysed by cobalamin biosynthesis protein CobC: LV28_21035; adenosylcobinamide-phosphate synthase: LV28_21040, LV28_23000.
5. Adenosyl cobinamide phosphate <=> Adenosine-GDP-cobinamide. Adenosyl cobinamide phosphate + GTP <=> Adenosine-GDP-cobinamide + Diphosphate (R05222, EC 2.7.7.62). Catalysed by adenosylcobinamide kinase / adenosylcobinamide-phosphate guanylyltransferase: LV28_21045.
6. New starting compound: Dimethylbenzimidazole <=> N1-(5-Phospho-alpha-D-ribosyl)-5,6-dimethylbenzimidazole. Nicotinate D-ribonucleotide + Dimethylbenzimidazole <=> Nicotinate + N1-(5-Phospho-alpha-D-ribosyl)-5,6-dimethylbenzimidazole + H+ (R04148, EC 2.4.2.21). Catalysed by nicotinate-nucleotide--dimethylbenzimidazole phosphoribosyltransferase: LV28_21005.
7. N1-(5-Phospho-alpha-D-ribosyl)-5,6-dimethylbenzimidazole <=> alpha-Ribazole. N1-(5-Phospho-alpha-D-ribosyl)-5,6-dimethylbenzimidazole + H2O <=> alpha-Ribazole + Orthophosphate (R04594, EC 3.1.3.73). Catalysed by alpha-ribazole phosphatase: LV28_21015.
8. Adenosine-GDP-cobinamide + alpha-Ribazole <=> Cobamide coenzyme. Cobamide coenzyme + GMP <=> Adenosine-GDP-cobinamide + alpha-Ribazole (R05223, EC 2.7.8.26). Catalysed by adenosylcobinamide-GDP ribazoletransferase: LV28_21010.

Gluconeogenesis, oxaloacetate => fructose-6P (module M00003, complete in this genome):
1. Oxaloacetate <=> Phosphoenolpyruvate. GTP + Oxaloacetate <=> GDP + Phosphoenolpyruvate + CO2 (R00431, EC 4.1.1.32). Catalysed by phosphoenolpyruvate carboxykinase (GTP): LV28_15005. Alternatively: ITP + Oxaloacetate <=> IDP + Phosphoenolpyruvate + CO2 (R00726, EC 4.1.1.32). Catalysed by phosphoenolpyruvate carboxykinase (GTP): LV28_15005.
2. Phosphoenolpyruvate <=> 2-Phospho-D-glycerate. 2-Phospho-D-glycerate <=> Phosphoenolpyruvate + H2O (R00658, EC 4.2.1.11). Catalysed by enolase 1/2/3: eno (LV28_23525).
3. 2-Phospho-D-glycerate <=> 3-Phospho-D-glycerate (R01518, EC 5.4.2.11). Catalysed by 2,3-bisphosphoglycerate-dependent phosphoglycerate mutase: gpmA (LV28_16775); 2,3-bisphosphoglycerate-dependent phosphoglycerate mutase: LV28_18480.
4. 3-Phospho-D-glycerate <=> 3-Phospho-D-glyceroyl phosphate. ATP + 3-Phospho-D-glycerate <=> ADP + 3-Phospho-D-glyceroyl phosphate (R01512, EC 2.7.2.3). Catalysed by phosphoglycerate kinase: LV28_07685.
5. 3-Phospho-D-glyceroyl phosphate <=> D-Glyceraldehyde 3-phosphate. D-Glyceraldehyde 3-phosphate + Orthophosphate + NAD+ <=> 3-Phospho-D-glyceroyl phosphate + NADH + H+ (R01061, EC 1.2.1.12). Catalysed by glyceraldehyde 3-phosphate dehydrogenase (phosphorylating): gapA (LV28_11060).
6. D-Glyceraldehyde 3-phosphate <=> Glycerone phosphate (R01015, EC 5.3.1.1). Catalysed by triosephosphate isomerase (TIM): LV28_23645.
7. Glycerone phosphate + D-Glyceraldehyde 3-phosphate <=> D-Fructose 1,6-bisphosphate. D-Fructose 1,6-bisphosphate <=> Glycerone phosphate + D-Glyceraldehyde 3-phosphate (R01068, EC 4.1.2.13). Catalysed by fructose-bisphosphate aldolase, class II: LV28_07675.
8. D-Fructose 1,6-bisphosphate <=> D-Fructose 6-phosphate. D-Fructose 1,6-bisphosphate + H2O <=> D-Fructose 6-phosphate + Orthophosphate (R00762, EC 3.1.3.11). Catalysed by fructose-1,6-bisphosphatase I: LV28_06630.

Ubiquinone biosynthesis, prokaryotes, chorismate (+ polyprenyl-PP) => ubiquinol (module M00117, complete in this genome):
1. Chorismate <=> 4-Hydroxybenzoate. 4-Hydroxybenzoate + Pyruvate <=> Chorismate (R01302, EC 4.1.3.40). Catalysed by chorismate lyase: LV28_23250.
2. 4-Hydroxybenzoate + all-trans-Polyprenyl diphosphate <=> 4-Hydroxy-3-polyprenylbenzoate. all-trans-Polyprenyl diphosphate + 4-Hydroxybenzoate <=> 4-Hydroxy-3-polyprenylbenzoate + Diphosphate (R05000, EC 2.5.1.39). Catalysed by 4-hydroxybenzoate polyprenyltransferase: LV28_09410.
3. 4-Hydroxy-3-polyprenylbenzoate <=> 2-Polyprenylphenol. 2-Polyprenylphenol + CO2 <=> 4-Hydroxy-3-polyprenylbenzoate (R04985, EC 4.1.1.98). Catalysed by 4-hydroxy-3-polyprenylbenzoate decarboxylase: LV28_20250; flavin prenyltransferase: LV28_11790.
4. 2-Polyprenylphenol <=> 2-Polyprenyl-6-hydroxyphenol. 2-Polyprenylphenol + NADPH + H+ + Oxygen <=> 2-Polyprenyl-6-hydroxyphenol + NADP+ + H2O (R08768, EC 1.14.13.240). Catalysed by 2-polyprenylphenol 6-hydroxylase: LV28_11710.
5. 2-Polyprenyl-6-hydroxyphenol <=> 2-Polyprenyl-6-methoxyphenol. 2-Polyprenyl-6-hydroxyphenol + S-Adenosyl-L-methionine <=> 2-Polyprenyl-6-methoxyphenol + S-Adenosyl-L-homocysteine (R08769, EC 2.1.1.222). Catalysed by 2-polyprenyl-6-hydroxyphenyl methylase / 3-demethylubiquinone-9 3-methyltransferase: LV28_22930.
6. 2-Polyprenyl-6-methoxyphenol <=> 2-Methoxy-6-all-trans-polyprenyl-1,4-benzoquinol. 2-Polyprenyl-6-methoxyphenol + Oxygen <=> 2-Methoxy-6-all-trans-polyprenyl-1,4-benzoquinol + H2O (R12658, EC 1.14.13.-). Catalysed by 2-octaprenyl-6-methoxyphenol hydroxylase: LV28_10970.
7. 2-Methoxy-6-all-trans-polyprenyl-1,4-benzoquinol <=> 5-Methoxy-2-methyl-3-(all-trans-polyprenyl)benzene-1,4-diol. S-Adenosyl-L-methionine + 2-Methoxy-6-all-trans-polyprenyl-1,4-benzoquinol <=> S-Adenosyl-L-homocysteine + 5-Methoxy-2-methyl-3-(all-trans-polyprenyl)benzene-1,4-diol (R09737, EC 2.1.1.201). Catalysed by demethylmenaquinone methyltransferase / 2-methoxy-6-polyprenyl-1,4-benzoquinol methylase: LV28_18285.
8. 5-Methoxy-2-methyl-3-(all-trans-polyprenyl)benzene-1,4-diol <=> 3-Demethylubiquinol. 5-Methoxy-2-methyl-3-(all-trans-polyprenyl)benzene-1,4-diol + Reduced acceptor + Oxygen <=> 3-Demethylubiquinol + Acceptor + H2O (R12067, EC 1.14.99.60). Catalysed by 3-demethoxyubiquinol 3-hydroxylase: LV28_11500.
9. 3-Demethylubiquinol <=> Ubiquinol. S-Adenosyl-L-methionine + 3-Demethylubiquinol <=> S-Adenosyl-L-homocysteine + Ubiquinol (R12657, EC 2.1.1.64). Catalysed by 2-polyprenyl-6-hydroxyphenyl methylase / 3-demethylubiquinone-9 3-methyltransferase: LV28_22930.

Methylcitrate cycle (module M00982, complete in this genome):
1. Oxaloacetate + Propanoyl-CoA <=> 2-Methylcitrate. 2-Methylcitrate + CoA <=> Propanoyl-CoA + Oxaloacetate + H2O (R00931, EC 2.3.3.5). Catalysed by 2-methylcitrate synthase: LV28_05265.
2. 2-Methylcitrate <=> 2-Methyl-trans-aconitate. 2-Methylcitrate <=> 2-Methyl-trans-aconitate + H2O (R11263, EC 4.2.1.117). Catalysed by 2-methylcitrate dehydratase (2-methyl-trans-aconitate forming): LV28_05260.
3. 2-Methyl-trans-aconitate <=> (Z)-But-2-ene-1,2,3-tricarboxylate (R11264, EC 5.3.3.-). Catalysed by 2-methylaconitate isomerase: LV28_05255.
- Alternative to steps 2-3: 2-Methylcitrate <=> (Z)-But-2-ene-1,2,3-tricarboxylate. 2-Methylcitrate <=> (Z)-But-2-ene-1,2,3-tricarboxylate + H2O (R04424, EC 4.2.1.79). Catalysed by 2-methylcitrate dehydratase: prpD (LV28_05250).
4. (Z)-But-2-ene-1,2,3-tricarboxylate <=> (2S,3R)-3-Hydroxybutane-1,2,3-tricarboxylate. (2S,3R)-3-Hydroxybutane-1,2,3-tricarboxylate <=> (Z)-But-2-ene-1,2,3-tricarboxylate + H2O (R04425, EC 4.2.1.99). Catalysed by aconitate hydratase 2 / 2-methylisocitrate dehydratase: LV28_04935; aconitate hydratase A / 2-methylisocitrate dehydratase: acnA.
5. (2S,3R)-3-Hydroxybutane-1,2,3-tricarboxylate <=> Succinate. (2S,3R)-3-Hydroxybutane-1,2,3-tricarboxylate <=> Pyruvate + Succinate (R00409, EC 4.1.3.30). Catalysed by isocitrate/methylisocitrate lyase: LV28_00815; methylisocitrate lyase: prpB (LV28_05270).
6. Succinate <=> Fumarate. Reaction R02164 (LV28_23895, sdhB, LV28_23885, LV28_23890), as in step 8 of module M00009.
7. Fumarate <=> (S)-Malate. Reaction R01082 (LV28_18840, LV28_14255), as in step 9 of module M00009.
8. (S)-Malate <=> Oxaloacetate. Reaction R00342 (LV28_23875), as in step 10 of module M00009.

Deoxyribonucleotide biosynthesis, ADP/GDP/CDP/UDP => dATP/dGTP/dCTP/dUTP (module M00053, complete in this genome):
1. ADP <=> dADP. dADP + Thioredoxin disulfide + H2O <=> Thioredoxin + ADP (R02017, EC 1.17.4.1). Catalysed by ribonucleoside-diphosphate reductase alpha chain: LV28_02085, LV28_11250; ribonucleoside-diphosphate reductase beta chain: LV28_11240.
2. dADP <=> dATP. ATP + dADP <=> ADP + dATP (R01137, EC 2.7.4.6). Catalysed by nucleoside-diphosphate kinase: LV28_24305.
3. New starting compound: GDP <=> dGDP. dGDP + Thioredoxin disulfide + H2O <=> GDP + Thioredoxin (R02019, EC 1.17.4.1). Catalysed by ribonucleoside-diphosphate reductase alpha chain: LV28_02085, LV28_11250; ribonucleoside-diphosphate reductase beta chain: LV28_11240.
4. dGDP <=> dGTP. ATP + dGDP <=> ADP + dGTP (R01857, EC 2.7.4.6). Catalysed by nucleoside-diphosphate kinase: LV28_24305.
5. New starting compound: CDP <=> dCDP. dCDP + Thioredoxin disulfide + H2O <=> Thioredoxin + CDP (R02024, EC 1.17.4.1). Catalysed by ribonucleoside-diphosphate reductase alpha chain: LV28_02085, LV28_11250; ribonucleoside-diphosphate reductase beta chain: LV28_11240.
6. dCDP <=> dCTP. ATP + dCDP <=> ADP + dCTP (R02326, EC 2.7.4.6). Catalysed by nucleoside-diphosphate kinase: LV28_24305.
7. New starting compound: UDP <=> dUDP. dUDP + Thioredoxin disulfide + H2O <=> Thioredoxin + UDP (R02018, EC 1.17.4.1). Catalysed by ribonucleoside-diphosphate reductase alpha chain: LV28_02085, LV28_11250; ribonucleoside-diphosphate reductase beta chain: LV28_11240.
8. dUDP <=> dUTP. ATP + dUDP <=> ADP + dUTP (R02331, EC 2.7.4.6). Catalysed by nucleoside-diphosphate kinase: LV28_24305.

PreQ1 biosynthesis, GTP => 7-Aminomethyl-7-deazaguanine (module M00988, complete in this genome):
1. GTP <=> Formamidopyrimidine nucleoside triphosphate. Reaction R00428 (LV28_05180, LV28_05430, LV28_05595), as in step 1 of module M00126.
2. Formamidopyrimidine nucleoside triphosphate <=> 2,5-Diaminopyrimidine nucleoside triphosphate. Reaction R05046 (LV28_05180, LV28_05430, LV28_05595), as in step 2 of module M00126.
3. 2,5-Diaminopyrimidine nucleoside triphosphate <=> 2,5-Diamino-6-(5'-triphosphoryl-3',4'-trihydroxy-2'-oxopentyl)-amino-4-oxopyrimidine. Reaction R05048 (LV28_05180, LV28_05430, LV28_05595), as in step 3 of module M00126.
4. 2,5-Diamino-6-(5'-triphosphoryl-3',4'-trihydroxy-2'-oxopentyl)-amino-4-oxopyrimidine <=> 7,8-Dihydroneopterin 3'-triphosphate. Reaction R04639 (LV28_05180, LV28_05430, LV28_05595), as in step 4 of module M00126.
5. 7,8-Dihydroneopterin 3'-triphosphate <=> 6-Carboxy-5,6,7,8-tetrahydropterin. 7,8-Dihydroneopterin 3'-triphosphate + H2O <=> 6-Carboxy-5,6,7,8-tetrahydropterin + Acetaldehyde + Triphosphate (R09959, EC 4.1.2.50). Catalysed by 6-pyruvoyltetrahydropterin/6-carboxytetrahydropterin synthase: LV28_15115.
6. 6-Carboxy-5,6,7,8-tetrahydropterin <=> 7-Carboxy-7-carbaguanine. 6-Carboxy-5,6,7,8-tetrahydropterin <=> 7-Carboxy-7-carbaguanine + Ammonia (R10002, EC 4.3.99.3). Catalysed by 7-carboxy-7-deazaguanine synthase: LV28_15110.
7. 7-Carboxy-7-carbaguanine <=> 7-Cyano-7-carbaguanine. 2 ATP + Ammonia + 7-Carboxy-7-carbaguanine <=> 2 AMP + 2 Diphosphate + 7-Cyano-7-carbaguanine (R09978, EC 6.3.4.20). Catalysed by 7-cyano-7-deazaguanine synthase: LV28_15105.
8. 7-Cyano-7-carbaguanine <=> 7-Aminomethyl-7-carbaguanine. 7-Aminomethyl-7-carbaguanine + 2 NADP+ <=> 7-Cyano-7-carbaguanine + 2 NADPH + 2 H+ (R07605, EC 1.7.1.13). Catalysed by 7-cyano-7-deazaguanine reductase: LV28_18225.

NAD biosynthesis, aspartate => quinolinate => NAD (module M00115, complete in this genome):
1. L-Aspartate <=> Iminoaspartate. L-Aspartate + Oxygen <=> Iminoaspartate + Hydrogen peroxide (R00481, EC 1.4.3.16). Catalysed by L-aspartate oxidase: LV28_08855. Alternatively: L-Aspartate + NAD+ <=> Iminoaspartate + NADH + H+ (R07410, EC 1.4.1.21). Catalysed by aspartate dehydrogenase: LV28_20515. Alternatively: L-Aspartate + NADP+ <=> Iminoaspartate + NADPH + H+ (R07407, EC 1.4.1.21). Catalysed by aspartate dehydrogenase: LV28_20515.
2. Iminoaspartate <=> Quinolinate. Quinolinate + 2 H2O + Orthophosphate <=> Iminoaspartate + Glycerone phosphate (R04292, EC 2.5.1.72). Catalysed by quinolinate synthase: LV28_08865.
3. Quinolinate <=> Nicotinate D-ribonucleotide. Nicotinate D-ribonucleotide + Diphosphate + CO2 <=> Quinolinate + 5-Phospho-alpha-D-ribose 1-diphosphate (R03348, EC 2.4.2.19). Catalysed by nicotinate-nucleotide pyrophosphorylase (carboxylating): LV28_08860.
4. Nicotinate D-ribonucleotide <=> Deamino-NAD+. ATP + Nicotinate D-ribonucleotide <=> Diphosphate + Deamino-NAD+ (R03005, EC 2.7.7.18). Catalysed by nicotinate-nucleotide adenylyltransferase: LV28_08430.
5. Deamino-NAD+ <=> NAD+. ATP + Deamino-NAD+ + L-Glutamine + H2O <=> AMP + Diphosphate + NAD+ + L-Glutamate (R00257, EC 6.3.5.1). Catalysed by NAD+ synthase (glutamine-hydrolysing): nadE (LV28_21240).

Trans-cinnamate degradation, trans-cinnamate => acetyl-CoA (module M00545, complete in this genome):
1. trans-Cinnamate <=> cis-3-(3-Carboxyethenyl)-3,5-cyclohexadiene-1,2-diol. trans-Cinnamate + Oxygen + NADH + H+ <=> cis-3-(3-Carboxyethenyl)-3,5-cyclohexadiene-1,2-diol + NAD+ (R06783, EC 1.14.12.19). Catalysed by 3-phenylpropionate/trans-cinnamate dioxygenase ferredoxin reductase component: LV28_03030.
2. cis-3-(3-Carboxyethenyl)-3,5-cyclohexadiene-1,2-diol <=> trans-2,3-Dihydroxycinnamate. Reaction R06785. No gene is listed for this step.
3. From the substrate of step 1: trans-Cinnamate <=> trans-3-Hydroxycinnamate. Reaction R06781. No gene is listed for this step.
4. trans-3-Hydroxycinnamate <=> trans-2,3-Dihydroxycinnamate. trans-3-Hydroxycinnamate + Oxygen + NADH + H+ <=> trans-2,3-Dihydroxycinnamate + H2O + NAD+ (R06787, EC 1.14.13.127). Catalysed by 3-(3-hydroxy-phenyl)propionate hydroxylase: LV28_07795, LV28_16105, LV28_17810, LV28_19235.
5. trans-2,3-Dihydroxycinnamate <=> 2-Hydroxy-6-ketononatrienedioate. trans-2,3-Dihydroxycinnamate + Oxygen <=> 2-Hydroxy-6-ketononatrienedioate (R06788, EC 1.13.11.16). Catalysed by 2,3-dihydroxyphenylpropionate 1,2-dioxygenase: mhpB (LV28_19230).
6. 2-Hydroxy-6-ketononatrienedioate <=> 2-Hydroxy-2,4-pentadienoate. 2-Hydroxy-6-ketononatrienedioate + H2O <=> 2-Hydroxy-2,4-pentadienoate + Fumarate (R06789, EC 3.7.1.14). Catalysed by 2-hydroxy-6-oxonona-2,4-dienedioate hydrolase: LV28_19215.
7. 2-Hydroxy-2,4-pentadienoate <=> 4-Hydroxy-2-oxopentanoate. 2-Hydroxy-2,4-pentadienoate + H2O <=> 4-Hydroxy-2-oxopentanoate (R02601, EC 4.2.1.80). Catalysed by 2-keto-4-pentenoate hydratase: LV28_19225, LV28_20325.
8. 4-Hydroxy-2-oxopentanoate <=> Acetaldehyde. Acetaldehyde + Pyruvate <=> 4-Hydroxy-2-oxopentanoate (R00750, EC 4.1.3.39). Catalysed by 4-hydroxy 2-oxovalerate aldolase: LV28_21850.
9. Acetaldehyde <=> Acetyl-CoA. Acetaldehyde + CoA + NAD+ <=> Acetyl-CoA + NADH + H+ (R00228, EC 1.2.1.10). Catalysed by acetaldehyde dehydrogenase: LV28_21845.

UDP-MurNAc biosynthesis, Fru-6P => UDP-MurNAc (module M00995, complete in this genome):
1. D-Fructose 6-phosphate <=> D-Glucosamine 6-phosphate. L-Glutamine + D-Fructose 6-phosphate <=> L-Glutamate + D-Glucosamine 6-phosphate (R00768, EC 2.6.1.16). Catalysed by glutamine---fructose-6-phosphate transaminase (isomerizing): LV28_11930, LV28_15910, LV28_22525.
2. D-Glucosamine 6-phosphate <=> alpha-D-Glucosamine 1-phosphate. alpha-D-Glucosamine 1-phosphate <=> D-Glucosamine 6-phosphate (R02060, EC 5.4.2.10). Catalysed by phosphoglucosamine mutase: glmM (LV28_06125).
3. alpha-D-Glucosamine 1-phosphate <=> N-Acetyl-alpha-D-glucosamine 1-phosphate. Acetyl-CoA + alpha-D-Glucosamine 1-phosphate <=> CoA + N-Acetyl-alpha-D-glucosamine 1-phosphate (R05332, EC 2.3.1.157). Catalysed by bifunctional UDP-N-acetylglucosamine pyrophosphorylase / glucosamine-1-phosphate N-acetyltransferase: glmU (LV28_15905).
4. N-Acetyl-alpha-D-glucosamine 1-phosphate <=> UDP-N-acetyl-alpha-D-glucosamine. UTP + N-Acetyl-alpha-D-glucosamine 1-phosphate <=> Diphosphate + UDP-N-acetyl-alpha-D-glucosamine (R00416, EC 2.7.7.23). Catalysed by bifunctional UDP-N-acetylglucosamine pyrophosphorylase / glucosamine-1-phosphate N-acetyltransferase: glmU.
5. UDP-N-acetyl-alpha-D-glucosamine <=> UDP-N-acetyl-3-(1-carboxyvinyl)-D-glucosamine. Phosphoenolpyruvate + UDP-N-acetyl-alpha-D-glucosamine <=> UDP-N-acetyl-3-(1-carboxyvinyl)-D-glucosamine + Orthophosphate (R00660, EC 2.5.1.7). Catalysed by UDP-N-acetylglucosamine 1-carboxyvinyltransferase: LV28_10130, LV28_12560.
6. UDP-N-acetyl-3-(1-carboxyvinyl)-D-glucosamine <=> UDP-N-acetylmuramate. UDP-N-acetylmuramate + NAD+ <=> UDP-N-acetyl-3-(1-carboxyvinyl)-D-glucosamine + NADH + H+ (R03191, EC 1.3.1.98). Catalysed by UDP-N-acetylmuramate dehydrogenase: LV28_09100. Alternatively: UDP-N-acetylmuramate + NADP+ <=> UDP-N-acetyl-3-(1-carboxyvinyl)-D-glucosamine + NADPH + H+ (R03192, EC 1.3.1.98). Catalysed by UDP-N-acetylmuramate dehydrogenase: LV28_09100.

Tryptophan biosynthesis, chorismate => tryptophan (module M00023, complete in this genome):
1. Chorismate <=> Anthranilate. Chorismate + Ammonia <=> Anthranilate + Pyruvate + H2O (R00985, EC 4.1.3.27). Catalysed by anthranilate synthase component I: LV28_11620; anthranilate synthase component II: LV28_11660. Alternatively: Chorismate + L-Glutamine <=> Anthranilate + Pyruvate + L-Glutamate (R00986, EC 4.1.3.27). Catalysed by anthranilate synthase component I: LV28_11620; anthranilate synthase component II: LV28_11660.
2. Anthranilate <=> N-(5-Phospho-D-ribosyl)anthranilate. N-(5-Phospho-D-ribosyl)anthranilate + Diphosphate <=> Anthranilate + 5-Phospho-alpha-D-ribose 1-diphosphate (R01073, EC 2.4.2.18). Catalysed by anthranilate phosphoribosyltransferase: trpD (LV28_11665).
3. N-(5-Phospho-D-ribosyl)anthranilate <=> 1-(2-Carboxyphenylamino)-1-deoxy-D-ribulose 5-phosphate (R03509, EC 5.3.1.24). Catalysed by phosphoribosylanthranilate isomerase: LV28_23950.
4. 1-(2-Carboxyphenylamino)-1-deoxy-D-ribulose 5-phosphate <=> Indoleglycerol phosphate. 1-(2-Carboxyphenylamino)-1-deoxy-D-ribulose 5-phosphate <=> Indoleglycerol phosphate + CO2 + H2O (R03508, EC 4.1.1.48). Catalysed by indole-3-glycerol phosphate synthase: trpC (LV28_11670).
5. Indoleglycerol phosphate <=> L-Tryptophan. L-Serine + Indoleglycerol phosphate <=> L-Tryptophan + D-Glyceraldehyde 3-phosphate + H2O (R02722, EC 4.2.1.20). Catalysed by tryptophan synthase alpha chain: LV28_23965; tryptophan synthase beta chain: LV28_23955.

Ornithine biosynthesis, glutamate => ornithine (module M00028, complete in this genome):
1. L-Glutamate <=> N-Acetyl-L-glutamate. Acetyl-CoA + L-Glutamate <=> CoA + N-Acetyl-L-glutamate (R00259, EC 2.3.1.1). Catalysed by glutamate N-acetyltransferase / amino-acid N-acetyltransferase: argJ (LV28_11405); amino-acid N-acetyltransferase: LV28_00465.
2. N-Acetyl-L-glutamate <=> N-Acetyl-L-glutamate 5-phosphate. ATP + N-Acetyl-L-glutamate <=> ADP + N-Acetyl-L-glutamate 5-phosphate (R02649, EC 2.7.2.8). Catalysed by acetylglutamate kinase: LV28_15495.
3. N-Acetyl-L-glutamate 5-phosphate <=> N-Acetyl-L-glutamate 5-semialdehyde. N-Acetyl-L-glutamate 5-semialdehyde + Orthophosphate + NADP+ <=> N-Acetyl-L-glutamate 5-phosphate + NADPH + H+ (R03443, EC 1.2.1.38). Catalysed by N-acetyl-gamma-glutamyl-phosphate reductase: LV28_18110, LV28_18435.
4. N-Acetyl-L-glutamate 5-semialdehyde <=> N-Acetylornithine. N-Acetylornithine + 2-Oxoglutarate <=> N-Acetyl-L-glutamate 5-semialdehyde + L-Glutamate (R02283, EC 2.6.1.11). Catalysed by acetylornithine/N-succinyldiaminopimelate aminotransferase: argD.
5. N-Acetylornithine <=> L-Ornithine. N-Acetylornithine + H2O <=> Acetate + L-Ornithine (R00669, EC 3.5.1.16). Catalysed by acetylornithine deacetylase: LV28_03800, LV28_04930. Alternatively: N-Acetylornithine + L-Glutamate <=> L-Ornithine + N-Acetyl-L-glutamate (R02282, EC 2.3.1.35). Catalysed by glutamate N-acetyltransferase / amino-acid N-acetyltransferase: argJ.

Glyoxylate cycle (module M00012, complete in this genome):
1. Acetyl-CoA + Oxaloacetate <=> Citrate. Reaction R00351 (LV28_01780, LV28_21540, gltA, LV28_05265), as in step 1 of module M00009.
2. Citrate <=> cis-Aconitate. Reaction R01325 (LV28_04935, acnA), as in step 2 of module M00009.
3. cis-Aconitate <=> Isocitrate. Reaction R01900 (LV28_04935, acnA), as in step 2 of module M00009.
4. Isocitrate <=> Glyoxylate. Isocitrate <=> Succinate + Glyoxylate (R00479, EC 4.1.3.1). Catalysed by isocitrate/methylisocitrate lyase: LV28_00815.
5. Acetyl-CoA + Glyoxylate <=> (S)-Malate. (S)-Malate + CoA <=> Acetyl-CoA + H2O + Glyoxylate (R00472, EC 2.3.3.9). Catalysed by malate synthase: LV28_00835, LV28_14735.
6. (S)-Malate <=> Oxaloacetate. Reaction R00342 (LV28_23875), as in step 10 of module M00009.

Threonine biosynthesis, aspartate => homoserine => threonine (module M00018, complete in this genome):
1. L-Aspartate <=> 4-Phospho-L-aspartate. Reaction R00480 (LV28_24090), as in step 1 of module M00016.
2. 4-Phospho-L-aspartate <=> L-Aspartate 4-semialdehyde. Reaction R02291 (LV28_23935), as in step 2 of module M00016.
3. L-Aspartate 4-semialdehyde <=> L-Homoserine. L-Homoserine + NAD+ <=> L-Aspartate 4-semialdehyde + NADH + H+ (R01773, EC 1.1.1.3). Catalysed by homoserine dehydrogenase: LV28_00745. Alternatively: L-Homoserine + NADP+ <=> L-Aspartate 4-semialdehyde + NADPH + H+ (R01775, EC 1.1.1.3). Catalysed by homoserine dehydrogenase: LV28_00745.
4. L-Homoserine <=> O-Phospho-L-homoserine. ATP + L-Homoserine <=> ADP + O-Phospho-L-homoserine (R01771, EC 2.7.1.39). Catalysed by homoserine kinase type II: LV28_05670.
5. O-Phospho-L-homoserine <=> L-Threonine. O-Phospho-L-homoserine + H2O <=> L-Threonine + Orthophosphate (R01466, EC 4.2.3.1). Catalysed by threonine synthase: LV28_00750, LV28_16845.

Purine degradation, xanthine => urea (module M00546, complete in this genome):
1. Xanthine <=> Urate. Xanthine + NAD+ + H2O <=> Urate + NADH + H+ (R02103, EC 1.17.1.4). Catalysed by xanthine dehydrogenase small subunit: LV28_06540; xanthine dehydrogenase large subunit: LV28_06545.
2. Urate <=> 5-Hydroxyisourate. Urate + NADH + H+ + Oxygen <=> 5-Hydroxyisourate + NAD+ + H2O (R09514, EC 1.14.13.113). Catalysed by FAD-dependent urate hydroxylase: LV28_07945.
3. 5-Hydroxyisourate <=> 5-Hydroxy-2-oxo-4-ureido-2,5-dihydro-1H-imidazole-5-carboxylate. 5-Hydroxyisourate + H2O <=> 5-Hydroxy-2-oxo-4-ureido-2,5-dihydro-1H-imidazole-5-carboxylate (R06601, EC 3.5.2.17). Catalysed by 5-hydroxyisourate hydrolase: LV28_01205.
